# Biosynthesis of amino acids - Methanofollis aquaemaris
KEGG pathway maqe01230
Organism: Methanofollis aquaemaris (Prokaryotes > Archaea > Methanobacteriota > Methanofollis)
Derived from the reference map by orthology, which does not show that the pathway is active here.
Class: Pathway map

Valine/isoleucine biosynthesis, pyruvate => valine / 2-oxobutanoate => isoleucine (module M00019, complete in this genome)
(1) Pyruvate => (S)-2-Acetolactate. (S)-2-Acetolactate + CO2 <=> 2 Pyruvate (R00226, EC 2.2.1.6). Catalysed by acetolactate synthase I/II/III large subunit: RJ40_00190, ilvB (RJ40_12690); acetolactate synthase I/III small subunit: ilvN (RJ40_12685).
(2) (S)-2-Acetolactate <=> 3-Hydroxy-3-methyl-2-oxobutanoic acid (R05071, EC 1.1.1.86). Catalysed by ketol-acid reductoisomerase: ilvC (RJ40_08155).
(3) 3-Hydroxy-3-methyl-2-oxobutanoic acid => (R)-2,3-Dihydroxy-3-methylbutanoate. (R)-2,3-Dihydroxy-3-methylbutanoate + NADP+ <=> 3-Hydroxy-3-methyl-2-oxobutanoic acid + NADPH + H+ (R04440, EC 1.1.1.86). Catalysed by ketol-acid reductoisomerase: ilvC.
* Alternative to steps 2-3: (S)-2-Acetolactate => (R)-2,3-Dihydroxy-3-methylbutanoate. (R)-2,3-Dihydroxy-3-methylbutanoate + NADP+ <=> (S)-2-Acetolactate + NADPH + H+ (R04439, EC 1.1.1.86). Catalysed by ketol-acid reductoisomerase: ilvC.
(4) (R)-2,3-Dihydroxy-3-methylbutanoate => 3-Methyl-2-oxobutanoic acid. (R)-2,3-Dihydroxy-3-methylbutanoate <=> 3-Methyl-2-oxobutanoic acid + H2O (R04441, EC 4.2.1.9). Catalysed by dihydroxy-acid dehydratase: ilvD (RJ40_00055).
(5) 3-Methyl-2-oxobutanoic acid <=> L-Valine. L-Valine + 2-Oxoglutarate <=> 3-Methyl-2-oxobutanoic acid + L-Glutamate (R01214, EC 2.6.1.42). Catalysed by branched-chain amino acid aminotransferase: ilvE (RJ40_03885).
(6) New starting compound: 2-Oxobutanoate => (S)-2-Aceto-2-hydroxybutanoate. Pyruvate + 2-Oxobutanoate <=> (S)-2-Aceto-2-hydroxybutanoate + CO2 (R08648, EC 2.2.1.6). Catalysed by acetolactate synthase I/II/III large subunit: RJ40_00190, ilvB; acetolactate synthase I/III small subunit: ilvN.
(7) (S)-2-Aceto-2-hydroxybutanoate <=> (R)-3-Hydroxy-3-methyl-2-oxopentanoate (R05069, EC 1.1.1.86). Catalysed by ketol-acid reductoisomerase: ilvC.
(8) (R)-3-Hydroxy-3-methyl-2-oxopentanoate => (R)-2,3-Dihydroxy-3-methylpentanoate. (R)-2,3-Dihydroxy-3-methylpentanoate + NADP+ <=> (R)-3-Hydroxy-3-methyl-2-oxopentanoate + NADPH + H+ (R05068, EC 1.1.1.86). Catalysed by ketol-acid reductoisomerase: ilvC.
(9) (R)-2,3-Dihydroxy-3-methylpentanoate => (S)-3-Methyl-2-oxopentanoic acid. (R)-2,3-Dihydroxy-3-methylpentanoate <=> (S)-3-Methyl-2-oxopentanoic acid + H2O (R05070, EC 4.2.1.9). Catalysed by dihydroxy-acid dehydratase: ilvD.
(10) (S)-3-Methyl-2-oxopentanoic acid <=> L-Isoleucine. L-Isoleucine + 2-Oxoglutarate <=> (S)-3-Methyl-2-oxopentanoic acid + L-Glutamate (R02199, EC 2.6.1.42). Catalysed by branched-chain amino acid aminotransferase: ilvE.

Lysine biosynthesis, DAP aminotransferase pathway, aspartate => lysine (module M00527, complete in this genome)
(1) L-Aspartate => 4-Phospho-L-aspartate. ATP + L-Aspartate <=> ADP + 4-Phospho-L-aspartate (R00480, EC 2.7.2.4). Catalysed by aspartate kinase: RJ40_08795.
(2) 4-Phospho-L-aspartate => L-Aspartate 4-semialdehyde. L-Aspartate 4-semialdehyde + Orthophosphate + NADP+ <=> 4-Phospho-L-aspartate + NADPH + H+ (R02291, EC 1.2.1.11). Catalysed by aspartate-semialdehyde dehydrogenase: asd (RJ40_02550).
(3) L-Aspartate 4-semialdehyde => (2S,4S)-4-Hydroxy-2,3,4,5-tetrahydrodipicolinate. L-Aspartate 4-semialdehyde + Pyruvate <=> (2S,4S)-4-Hydroxy-2,3,4,5-tetrahydrodipicolinate + H2O (R10147, EC 4.3.3.7). Catalysed by 4-hydroxy-tetrahydrodipicolinate synthase: RJ40_02535.
(4) (2S,4S)-4-Hydroxy-2,3,4,5-tetrahydrodipicolinate => 2,3,4,5-Tetrahydrodipicolinate. 2,3,4,5-Tetrahydrodipicolinate + NAD+ + H2O <=> (2S,4S)-4-Hydroxy-2,3,4,5-tetrahydrodipicolinate + NADH + H+ (R04198, EC 1.17.1.8). Catalysed by 4-hydroxy-tetrahydrodipicolinate reductase: RJ40_02540. Alternatively: 2,3,4,5-Tetrahydrodipicolinate + NADP+ + H2O <=> (2S,4S)-4-Hydroxy-2,3,4,5-tetrahydrodipicolinate + NADPH + H+ (R04199, EC 1.17.1.8). Catalysed by 4-hydroxy-tetrahydrodipicolinate reductase: RJ40_02540.
(5) 2,3,4,5-Tetrahydrodipicolinate => LL-2,6-Diaminoheptanedioate. LL-2,6-Diaminoheptanedioate + 2-Oxoglutarate <=> 2,3,4,5-Tetrahydrodipicolinate + L-Glutamate + H2O (R07613, EC 2.6.1.83). Catalysed by LL-diaminopimelate aminotransferase: RJ40_03260.
(6) LL-2,6-Diaminoheptanedioate <=> meso-2,6-Diaminoheptanedioate (R02735, EC 5.1.1.7). Catalysed by diaminopimelate epimerase: RJ40_06635.
(7) meso-2,6-Diaminoheptanedioate => L-Lysine. meso-2,6-Diaminoheptanedioate <=> L-Lysine + CO2 (R00451, EC 4.1.1.20). Catalysed by diaminopimelate decarboxylase: lysA (RJ40_03265).

Tryptophan biosynthesis, chorismate => tryptophan (module M00023, complete in this genome)
(1) Chorismate => Anthranilate. Chorismate + Ammonia <=> Anthranilate + Pyruvate + H2O (R00985, EC 4.1.3.27). Catalysed by anthranilate synthase component I: RJ40_07510; anthranilate synthase component II: RJ40_07505. Alternatively: Chorismate + L-Glutamine <=> Anthranilate + Pyruvate + L-Glutamate (R00986, EC 4.1.3.27). Catalysed by anthranilate synthase component I: RJ40_07510; anthranilate synthase component II: RJ40_07505.
(2) Anthranilate => N-(5-Phospho-D-ribosyl)anthranilate. N-(5-Phospho-D-ribosyl)anthranilate + Diphosphate <=> Anthranilate + 5-Phospho-alpha-D-ribose 1-diphosphate (R01073, EC 2.4.2.18). Catalysed by anthranilate phosphoribosyltransferase: trpD (RJ40_07500).
(3) N-(5-Phospho-D-ribosyl)anthranilate <=> 1-(2-Carboxyphenylamino)-1-deoxy-D-ribulose 5-phosphate (R03509, EC 5.3.1.24). Catalysed by phosphoribosylanthranilate isomerase: RJ40_06195, RJ40_07490.
(4) 1-(2-Carboxyphenylamino)-1-deoxy-D-ribulose 5-phosphate => Indoleglycerol phosphate. 1-(2-Carboxyphenylamino)-1-deoxy-D-ribulose 5-phosphate <=> Indoleglycerol phosphate + CO2 + H2O (R03508, EC 4.1.1.48). Catalysed by indole-3-glycerol phosphate synthase: RJ40_07495.
(5) Indoleglycerol phosphate => L-Tryptophan. L-Serine + Indoleglycerol phosphate <=> L-Tryptophan + D-Glyceraldehyde 3-phosphate + H2O (R02722, EC 4.2.1.20). Catalysed by tryptophan synthase alpha chain: RJ40_07480; tryptophan synthase beta chain: trpB (RJ40_07485); tryptophan synthase beta chain: RJ40_07515.

Ornithine biosynthesis, glutamate => ornithine (module M00028, complete in this genome)
(1) L-Glutamate => N-Acetyl-L-glutamate. Acetyl-CoA + L-Glutamate <=> CoA + N-Acetyl-L-glutamate (R00259, EC 2.3.1.1). Catalysed by glutamate N-acetyltransferase / amino-acid N-acetyltransferase: argJ (RJ40_07345).
(2) N-Acetyl-L-glutamate => N-Acetyl-L-glutamate 5-phosphate. ATP + N-Acetyl-L-glutamate <=> ADP + N-Acetyl-L-glutamate 5-phosphate (R02649, EC 2.7.2.8). Catalysed by acetylglutamate kinase: argB (RJ40_07340).
(3) N-Acetyl-L-glutamate 5-phosphate => N-Acetyl-L-glutamate 5-semialdehyde. N-Acetyl-L-glutamate 5-semialdehyde + Orthophosphate + NADP+ <=> N-Acetyl-L-glutamate 5-phosphate + NADPH + H+ (R03443, EC 1.2.1.38). Catalysed by N-acetyl-gamma-glutamyl-phosphate reductase: RJ40_07355.
(4) N-Acetyl-L-glutamate 5-semialdehyde => N-Acetylornithine. N-Acetylornithine + 2-Oxoglutarate <=> N-Acetyl-L-glutamate 5-semialdehyde + L-Glutamate (R02283, EC 2.6.1.11). Catalysed by acetylornithine/N-succinyldiaminopimelate aminotransferase: RJ40_03340.
(5) N-Acetylornithine => L-Ornithine. N-Acetylornithine + L-Glutamate <=> L-Ornithine + N-Acetyl-L-glutamate (R02282, EC 2.3.1.35). Catalysed by glutamate N-acetyltransferase / amino-acid N-acetyltransferase: argJ.

Isoleucine biosynthesis, pyruvate => 2-oxobutanoate (module M00535, complete in this genome)
(1) Pyruvate => (R)-2-Methylmalate. Acetyl-CoA + Pyruvate + H2O <=> (R)-2-Methylmalate + CoA (R07399, EC 2.3.3.21). Catalysed by (R)-citramalate synthase: RJ40_12695.
(2) (R)-2-Methylmalate => 2-Methylmaleate. (R)-2-Methylmalate <=> 2-Methylmaleate + H2O (R03896, EC 4.2.1.35). Catalysed by 3-isopropylmalate/(R)-2-methylmalate dehydratase large subunit: RJ40_03040; 3-isopropylmalate/(R)-2-methylmalate dehydratase small subunit: RJ40_03045.
(3) 2-Methylmaleate => D-erythro-3-Methylmalate. 2-Methylmaleate + H2O <=> D-erythro-3-Methylmalate (R03898, EC 4.2.1.35). Catalysed by 3-isopropylmalate/(R)-2-methylmalate dehydratase large subunit: RJ40_03040; 3-isopropylmalate/(R)-2-methylmalate dehydratase small subunit: RJ40_03045.
(4) D-erythro-3-Methylmalate => 2-Oxobutanoate. 2-Oxobutanoate + CO2 + NADH + H+ <=> D-erythro-3-Methylmalate + NAD+ (R00994, EC 1.1.1.85). Catalysed by 3-isopropylmalate dehydrogenase: RJ40_03050.

Pentose phosphate pathway, archaea, fructose-6P => ribose-5P (module M00580, complete in this genome)
(1) D-Fructose 6-phosphate <=> D-arabino-Hex-3-ulose 6-phosphate. D-arabino-Hex-3-ulose 6-phosphate <=> D-Fructose 6-phosphate (R05339, EC 5.3.1.27). Catalysed by 6-phospho-3-hexuloisomerase: hxlB (RJ40_01760), RJ40_09880; 3-hexulose-6-phosphate synthase / 6-phospho-3-hexuloisomerase: RJ40_11130.
(2) D-arabino-Hex-3-ulose 6-phosphate <=> D-Ribulose 5-phosphate. D-Ribulose 5-phosphate + Formaldehyde <=> D-arabino-Hex-3-ulose 6-phosphate (R05338, EC 4.1.2.43). Catalysed by bifunctional enzyme Fae/Hps: RJ40_03655; 3-hexulose-6-phosphate synthase / 6-phospho-3-hexuloisomerase: RJ40_11130.
(3) D-Ribulose 5-phosphate <=> D-Ribose 5-phosphate. D-Ribose 5-phosphate <=> D-Ribulose 5-phosphate (R01056, EC 5.3.1.6). Catalysed by ribose 5-phosphate isomerase A: rpiA (RJ40_03480).

Arginine biosynthesis, ornithine => arginine (module M00844, complete in this genome)
(1) Carbamoyl phosphate + L-Ornithine => L-Citrulline. Carbamoyl phosphate + L-Ornithine <=> Orthophosphate + L-Citrulline (R01398, EC 2.1.3.3). Catalysed by ornithine carbamoyltransferase: argF (RJ40_12825).
(2) L-Citrulline + L-Aspartate => N-(L-Arginino)succinate. ATP + L-Citrulline + L-Aspartate <=> AMP + Diphosphate + N-(L-Arginino)succinate (R01954, EC 6.3.4.5). Catalysed by argininosuccinate synthase: RJ40_12870.
(3) N-(L-Arginino)succinate => L-Arginine + Fumarate. N-(L-Arginino)succinate <=> Fumarate + L-Arginine (R01086, EC 4.3.2.1). Catalysed by argininosuccinate lyase: argH (RJ40_11735).

Cysteine biosynthesis, serine => cysteine (module M00021, complete in this genome)
(1) L-Serine => O-Acetyl-L-serine. L-Serine + Acetyl-CoA <=> O-Acetyl-L-serine + CoA (R00586, EC 2.3.1.30). Catalysed by serine O-acetyltransferase: cysE (RJ40_01045), RJ40_07400, RJ40_10305.
(2) O-Acetyl-L-serine + Hydrogen sulfide => L-Cysteine. O-Acetyl-L-serine + Hydrogen sulfide <=> L-Cysteine + Acetate (R00897, EC 2.5.1.47). Catalysed by cysteine synthase: cysK (RJ40_01050).

Lysine biosynthesis, succinyl-DAP pathway, aspartate => lysine (module M00016, partly present)
(1) L-Aspartate => 4-Phospho-L-aspartate. Reaction R00480 (RJ40_08795), as in step 1 of module M00527.
(2) 4-Phospho-L-aspartate => L-Aspartate 4-semialdehyde. Reaction R02291 (asd), as in step 2 of module M00527.
(3) L-Aspartate 4-semialdehyde => (2S,4S)-4-Hydroxy-2,3,4,5-tetrahydrodipicolinate. Reaction R10147 (RJ40_02535), as in step 3 of module M00527.
(4) (2S,4S)-4-Hydroxy-2,3,4,5-tetrahydrodipicolinate => 2,3,4,5-Tetrahydrodipicolinate. Reaction R04198 (RJ40_02540), as in step 4 of module M00527. Alternatively: Reaction R04199 (RJ40_02540), as in step 4 of module M00527.
(5) 2,3,4,5-Tetrahydrodipicolinate => N-Succinyl-2-L-amino-6-oxoheptanedioate. Reaction R04365. No gene is listed for this step.
(6) N-Succinyl-2-L-amino-6-oxoheptanedioate => N-Succinyl-LL-2,6-diaminoheptanedioate. N-Succinyl-LL-2,6-diaminoheptanedioate + 2-Oxoglutarate <=> N-Succinyl-2-L-amino-6-oxoheptanedioate + L-Glutamate (R04475, EC 2.6.1.17). Catalysed by acetylornithine/N-succinyldiaminopimelate aminotransferase: RJ40_03340.
(7) N-Succinyl-LL-2,6-diaminoheptanedioate => LL-2,6-Diaminoheptanedioate. N-Succinyl-LL-2,6-diaminoheptanedioate + H2O <=> Succinate + LL-2,6-Diaminoheptanedioate (R02734, EC 3.5.1.18). Catalysed by succinyl-diaminopimelate desuccinylase: RJ40_02485.
(8) LL-2,6-Diaminoheptanedioate => meso-2,6-Diaminoheptanedioate. Reaction R02735 (RJ40_06635), as in step 6 of module M00527.
(9) meso-2,6-Diaminoheptanedioate => L-Lysine. Reaction R00451 (lysA), as in step 7 of module M00527.

Histidine biosynthesis, PRPP => histidine (module M00026, partly present)
(1) 5-Phospho-alpha-D-ribose 1-diphosphate => 1-(5-Phospho-D-ribosyl)-ATP. 1-(5-Phospho-D-ribosyl)-ATP + Diphosphate <=> ATP + 5-Phospho-alpha-D-ribose 1-diphosphate (R01071, EC 2.4.2.17). Catalysed by ATP phosphoribosyltransferase: RJ40_11640.
(2) 1-(5-Phospho-D-ribosyl)-ATP => Phosphoribosyl-AMP. 1-(5-Phospho-D-ribosyl)-ATP + H2O <=> Phosphoribosyl-AMP + Diphosphate (R04035, EC 3.6.1.31). Catalysed by phosphoribosyl-ATP pyrophosphohydrolase: hisE (RJ40_09765).
(3) Phosphoribosyl-AMP => 5-(5-Phospho-D-ribosylaminoformimino)-1-(5-phosphoribosyl)-imidazole-4-carboxamide. Phosphoribosyl-AMP + H2O <=> 5-(5-Phospho-D-ribosylaminoformimino)-1-(5-phosphoribosyl)-imidazole-4-carboxamide (R04037, EC 3.5.4.19). Catalysed by phosphoribosyl-AMP cyclohydrolase: hisI (RJ40_04325).
(4) 5-(5-Phospho-D-ribosylaminoformimino)-1-(5-phosphoribosyl)-imidazole-4-carboxamide <=> N-(5'-Phospho-D-1'-ribulosylformimino)-5-amino-1-(5''-phospho-D-ribosyl)-4-imidazolecarboxamide (R04640, EC 5.3.1.16). Catalysed by phosphoribosylformimino-5-aminoimidazole carboxamide ribotide isomerase: RJ40_10545, RJ40_11635.
(5) N-(5'-Phospho-D-1'-ribulosylformimino)-5-amino-1-(5''-phospho-D-ribosyl)-4-imidazolecarboxamide => D-erythro-1-(Imidazol-4-yl)glycerol 3-phosphate. N-(5'-Phospho-D-1'-ribulosylformimino)-5-amino-1-(5''-phospho-D-ribosyl)-4-imidazolecarboxamide + L-Glutamine <=> D-erythro-1-(Imidazol-4-yl)glycerol 3-phosphate + 1-(5'-Phosphoribosyl)-5-amino-4-imidazolecarboxamide + L-Glutamate (R04558, EC 4.3.2.10). Catalysed by imidazole glycerol-phosphate synthase subunit HisF: hisF (RJ40_05900); imidazole glycerol-phosphate synthase subunit HisH: hisH (RJ40_00235).
(6) D-erythro-1-(Imidazol-4-yl)glycerol 3-phosphate => 3-(Imidazol-4-yl)-2-oxopropyl phosphate. D-erythro-1-(Imidazol-4-yl)glycerol 3-phosphate <=> 3-(Imidazol-4-yl)-2-oxopropyl phosphate + H2O (R03457, EC 4.2.1.19). Catalysed by imidazoleglycerol-phosphate dehydratase: hisB (RJ40_11630).
(7) 3-(Imidazol-4-yl)-2-oxopropyl phosphate => L-Histidinol phosphate. L-Histidinol phosphate + 2-Oxoglutarate <=> 3-(Imidazol-4-yl)-2-oxopropyl phosphate + L-Glutamate (R03243, EC 2.6.1.9). Catalysed by histidinol-phosphate aminotransferase: RJ40_03335.
(8) L-Histidinol phosphate => L-Histidinol. Reaction R03013. No gene is listed for this step.
(9) L-Histidinol => L-Histidinal. L-Histidinol + NAD+ <=> L-Histidinal + NADH + H+ (R03012, EC 1.1.1.23). Catalysed by histidinol dehydrogenase: hisD (RJ40_03395).
(10) L-Histidinal => L-Histidine. L-Histidinal + H2O + NAD+ <=> L-Histidine + NADH + H+ (R01163, EC 1.1.1.23). Catalysed by histidinol dehydrogenase: hisD.

Glycolysis, core module involving three-carbon compounds (module M00002, partly present)
(1) Glycerone phosphate <=> D-Glyceraldehyde 3-phosphate. D-Glyceraldehyde 3-phosphate <=> Glycerone phosphate (R01015, EC 5.3.1.1). Catalysed by triosephosphate isomerase (TIM): tpiA (RJ40_12555).
(2) D-Glyceraldehyde 3-phosphate <=> 3-Phospho-D-glyceroyl phosphate. D-Glyceraldehyde 3-phosphate + Orthophosphate + NAD+ <=> 3-Phospho-D-glyceroyl phosphate + NADH + H+ (R01061, EC 1.2.1.59). Catalysed by glyceraldehyde-3-phosphate dehydrogenase (NAD(P)+) (phosphorylating): RJ40_07945. Alternatively: D-Glyceraldehyde 3-phosphate + Orthophosphate + NADP+ <=> 3-Phospho-D-glyceroyl phosphate + NADPH + H+ (R01063, EC 1.2.1.59). Catalysed by glyceraldehyde-3-phosphate dehydrogenase (NAD(P)+) (phosphorylating): RJ40_07945.
(3) 3-Phospho-D-glyceroyl phosphate <=> 3-Phospho-D-glycerate. ATP + 3-Phospho-D-glycerate <=> ADP + 3-Phospho-D-glyceroyl phosphate (R01512, EC 2.7.2.3). Catalysed by phosphoglycerate kinase: RJ40_09110.
(4) 3-Phospho-D-glycerate <=> 2-Phospho-D-glycerate. 2-Phospho-D-glycerate <=> 3-Phospho-D-glycerate (R01518, EC 5.4.2.11, 5.4.2.12). Catalysed by 2,3-bisphosphoglycerate-dependent phosphoglycerate mutase: RJ40_11125; 2,3-bisphosphoglycerate-independent phosphoglycerate mutase: RJ40_10850.
(5) 2-Phospho-D-glycerate <=> Phosphoenolpyruvate. 2-Phospho-D-glycerate <=> Phosphoenolpyruvate + H2O (R00658, EC 4.2.1.11). Catalysed by enolase 1/2/3: RJ40_01320, RJ40_09580.
(6) Phosphoenolpyruvate => Pyruvate. Reaction R00200. No gene is listed for this step.

Methionine biosynthesis, aspartate => homoserine => methionine (module M00017, partly present)
(1) L-Aspartate => 4-Phospho-L-aspartate. Reaction R00480 (RJ40_08795), as in step 1 of module M00527.
(2) 4-Phospho-L-aspartate => L-Aspartate 4-semialdehyde. Reaction R02291 (asd), as in step 2 of module M00527.
(3) L-Aspartate 4-semialdehyde => L-Homoserine. L-Homoserine + NAD+ <=> L-Aspartate 4-semialdehyde + NADH + H+ (R01773, EC 1.1.1.3). Catalysed by homoserine dehydrogenase: RJ40_12385. Alternatively: L-Homoserine + NADP+ <=> L-Aspartate 4-semialdehyde + NADPH + H+ (R01775, EC 1.1.1.3). Catalysed by homoserine dehydrogenase: RJ40_12385.
(4) L-Homoserine => O-Succinyl-L-homoserine. Reaction R01777. No gene is listed for this step.
(5) O-Succinyl-L-homoserine => L-Cystathionine. Reaction R03260. No gene is listed for this step.
(6) From the product of step 3: L-Homoserine => O-Phospho-L-homoserine. Reaction R01771. No gene is listed for this step.
(7) O-Phospho-L-homoserine => L-Cystathionine. Reaction R13363. No gene is listed for this step.
(8) L-Cystathionine => L-Homocysteine. Reaction R01286. No gene is listed for this step.
(9) L-Homocysteine => L-Methionine. 5-Methyltetrahydropteroyltri-L-glutamate + L-Homocysteine <=> Tetrahydropteroyltri-L-glutamate + L-Methionine (R04405, EC 2.1.1.14). Catalysed by 5-methyltetrahydropteroyltriglutamate--homocysteine methyltransferase: RJ40_06665.

Shikimate pathway, phosphoenolpyruvate + erythrose-4P => chorismate (module M00022, partly present)
(1) Phosphoenolpyruvate + D-Erythrose 4-phosphate => 2-Dehydro-3-deoxy-D-arabino-heptonate 7-phosphate. Reaction R01826. No gene is listed for this step.
(2) 2-Dehydro-3-deoxy-D-arabino-heptonate 7-phosphate => 3-Dehydroquinate. Reaction R03083. No gene is listed for this step.
(3) 3-Dehydroquinate => 3-Dehydroshikimate. 3-Dehydroquinate <=> 3-Dehydroshikimate + H2O (R03084, EC 4.2.1.10). Catalysed by 3-dehydroquinate dehydratase I: RJ40_08680.
(4) 3-Dehydroshikimate => Shikimate. Reaction R02413. No gene is listed for this step.
(5) Shikimate => Shikimate 3-phosphate. ATP + Shikimate <=> ADP + Shikimate 3-phosphate (R02412, EC 2.7.1.71). Catalysed by shikimate kinase: RJ40_07175.
(6) Shikimate 3-phosphate => 5-O-(1-Carboxyvinyl)-3-phosphoshikimate. Phosphoenolpyruvate + Shikimate 3-phosphate <=> Orthophosphate + 5-O-(1-Carboxyvinyl)-3-phosphoshikimate (R03460, EC 2.5.1.19). Catalysed by 3-phosphoshikimate 1-carboxyvinyltransferase: aroA (RJ40_08650).
(7) 5-O-(1-Carboxyvinyl)-3-phosphoshikimate => Chorismate. 5-O-(1-Carboxyvinyl)-3-phosphoshikimate <=> Chorismate + Orthophosphate (R01714, EC 4.2.3.5). Catalysed by chorismate synthase: RJ40_08640.

Further reactions
* L-Methionine => S-Adenosyl-L-methionine. Orthophosphate + Diphosphate + S-Adenosyl-L-methionine <=> ATP + L-Methionine + H2O (R00177, EC 2.5.1.6). Catalysed by S-adenosylmethionine synthetase: RJ40_11645.
* 2-Oxoglutarate + Acetyl-CoA => (R)-2-Hydroxybutane-1,2,4-tricarboxylate. Acetyl-CoA + H2O + 2-Oxoglutarate <=> (R)-2-Hydroxybutane-1,2,4-tricarboxylate + CoA (R00271, EC 2.3.3.14). Catalysed by methanogen homocitrate synthase: aksA (RJ40_05985).
* (R)-2-Hydroxybutane-1,2,4-tricarboxylate => (Z)-But-1-ene-1,2,4-tricarboxylate. (R)-2-Hydroxybutane-1,2,4-tricarboxylate <=> (Z)-But-1-ene-1,2,4-tricarboxylate + H2O (R03444, EC 4.2.1.114). Catalysed by methanogen homoaconitase large subunit: RJ40_05980; methanogen homoaconitase small subunit: RJ40_05975.
* (Z)-But-1-ene-1,2,4-tricarboxylate => Homoisocitrate. Homoisocitrate <=> (Z)-But-1-ene-1,2,4-tricarboxylate + H2O (R04371, EC 4.2.1.114). Catalysed by methanogen homoaconitase large subunit: RJ40_05980; methanogen homoaconitase small subunit: RJ40_05975.
* (R)-2-Hydroxybutane-1,2,4-tricarboxylate <=> Homoisocitrate (R09720, EC 4.2.1.114). Catalysed by methanogen homoaconitase large subunit: RJ40_05980; methanogen homoaconitase small subunit: RJ40_05975.
* Homoisocitrate => 2-Oxoadipate. Homoisocitrate + NAD+ <=> 2-Oxoadipate + CO2 + NADH + H+ (R01934, EC 1.1.1.87). Catalysed by methanogen homoisocitrate dehydrogenase: RJ40_05965.
* O-Phospho-L-homoserine => L-Threonine. O-Phospho-L-homoserine + H2O <=> L-Threonine + Orthophosphate (R01466, EC 4.2.3.1). Catalysed by threonine synthase: RJ40_10895.
* D-Fructose 1,6-bisphosphate <=> D-Glyceraldehyde 3-phosphate. D-Fructose 1,6-bisphosphate <=> Glycerone phosphate + D-Glyceraldehyde 3-phosphate (R01068, EC 4.1.2.13). Catalysed by fructose-bisphosphate aldolase / 6-deoxy-5-ketofructose 1-phosphate synthase: RJ40_00525; fructose-bisphosphate aldolase / 2-amino-3,7-dideoxy-D-threo-hept-6-ulosonate synthase: RJ40_08670, RJ40_08675.
* 3-Phospho-D-glycerate <=> 3-Phosphonooxypyruvate. 3-Phospho-D-glycerate + NAD+ <=> 3-Phosphonooxypyruvate + NADH + H+ (R01513, EC 1.1.1.95). Catalysed by D-3-phosphoglycerate dehydrogenase / 2-oxoglutarate reductase: RJ40_09385.
* Chorismate <=> Prephenate (R01715, EC 5.4.99.5). Catalysed by chorismate mutase: RJ40_08695.
* Phenylpyruvate => L-Phenylalanine. L-Phenylalanine + 2-Oxoglutarate <=> Phenylpyruvate + L-Glutamate (R00694, EC 2.6.1.1, 2.6.1.9). Catalysed by aspartate aminotransferase: RJ40_00185, RJ40_01755, RJ40_07575; histidinol-phosphate aminotransferase: RJ40_03335.
* 3-(4-Hydroxyphenyl)pyruvate => L-Tyrosine. L-Tyrosine + 2-Oxoglutarate <=> 3-(4-Hydroxyphenyl)pyruvate + L-Glutamate (R00734, EC 2.6.1.1, 2.6.1.9). Catalysed by aspartate aminotransferase: RJ40_00185, RJ40_01755, RJ40_07575; histidinol-phosphate aminotransferase: RJ40_03335.
* D-Ribose 5-phosphate => 5-Phospho-alpha-D-ribose 1-diphosphate. ATP + D-Ribose 5-phosphate <=> AMP + 5-Phospho-alpha-D-ribose 1-diphosphate (R01049, EC 2.7.6.1). Catalysed by ribose-phosphate pyrophosphokinase: RJ40_09015.
* Pyruvate => Oxaloacetate. ATP + Pyruvate + HCO3- <=> ADP + Orthophosphate + Oxaloacetate (R00344, EC 6.4.1.1). Catalysed by pyruvate carboxylase subunit A: RJ40_00675; pyruvate carboxylase subunit B: oadA (RJ40_00670).
* 3-Methyl-2-oxobutanoic acid => alpha-Isopropylmalate. alpha-Isopropylmalate + CoA <=> Acetyl-CoA + 3-Methyl-2-oxobutanoic acid + H2O (R01213, EC 2.3.3.13). Catalysed by 2-isopropylmalate synthase: RJ40_10205.
* alpha-Isopropylmalate => (2R,3S)-3-Isopropylmalate. (2R,3S)-3-Isopropylmalate <=> alpha-Isopropylmalate (R10170, EC 4.2.1.33). Catalysed by 3-isopropylmalate/(R)-2-methylmalate dehydratase large subunit: RJ40_03040; 3-isopropylmalate/(R)-2-methylmalate dehydratase small subunit: RJ40_03045.
* (2R,3S)-3-Isopropylmalate => 4-Methyl-2-oxopentanoate. (2R,3S)-3-Isopropylmalate + NAD+ <=> 4-Methyl-2-oxopentanoate + CO2 + NADH + H+ (R10052, EC 1.1.1.85). Catalysed by 3-isopropylmalate dehydrogenase: RJ40_03050.
* L-Aspartate <=> Oxaloacetate. L-Aspartate + 2-Oxoglutarate <=> Oxaloacetate + L-Glutamate (R00355, EC 2.6.1.1). Catalysed by aspartate aminotransferase: RJ40_00185, RJ40_01755, RJ40_07575.
* L-Aspartate => L-Asparagine. ATP + L-Aspartate + L-Glutamine + H2O <=> AMP + Diphosphate + L-Asparagine + L-Glutamate (R00578, EC 6.3.5.4). Catalysed by asparagine synthase (glutamine-hydrolysing): RJ40_11345.
* L-Glutamate => L-Glutamine. ATP + L-Glutamate + Ammonia <=> ADP + Orthophosphate + L-Glutamine (R00253, EC 6.3.1.2). Catalysed by glutamine synthetase: RJ40_04940, RJ40_07210.
* L-Glutamine => L-Glutamate. 2 L-Glutamate + NADP+ <=> L-Glutamine + 2-Oxoglutarate + NADPH + H+ (R00114, EC 1.4.1.13). Catalysed by glutamate synthase (NADPH) small chain: gltA (RJ40_12605).
* Glycine <=> L-Serine. 5,10-Methylenetetrahydrofolate + Glycine + H2O <=> Tetrahydrofolate + L-Serine (R00945, EC 2.1.2.1). Catalysed by glycine hydroxymethyltransferase: RJ40_09470.
* O-Phospho-L-serine => L-Cysteine. O-Phospho-L-serine + Hydrogen sulfide <=> L-Cysteine + Orthophosphate (R07274, EC 2.5.1.47). Catalysed by cysteine synthase: cysK.
* L-Histidinol => L-Histidine. L-Histidinol + 2 NAD+ + H2O <=> L-Histidine + 2 NADH + 2 H+ (R01158, EC 1.1.1.23). Catalysed by histidinol dehydrogenase: hisD.
* L-Leucine <=> 4-Methyl-2-oxopentanoate. L-Leucine + 2-Oxoglutarate <=> 4-Methyl-2-oxopentanoate + L-Glutamate (R01090, EC 2.6.1.42). Catalysed by branched-chain amino acid aminotransferase: ilvE.

Modules complete in this genome
* Lysine biosynthesis, DAP aminotransferase pathway, aspartate => lysine (M00527)
* Valine/isoleucine biosynthesis, pyruvate => valine / 2-oxobutanoate => isoleucine (M00019)
* Cysteine biosynthesis, serine => cysteine (M00021)
* Tryptophan biosynthesis, chorismate => tryptophan (M00023)
* Ornithine biosynthesis, glutamate => ornithine (M00028)
* PRPP biosynthesis, ribose-5P => PRPP (M00005)
* Isoleucine biosynthesis, pyruvate => 2-oxobutanoate (M00535)
* 2-Oxocarboxylic acid chain extension, 2-oxoglutarate => 2-oxoadipate => 2-oxopimelate => 2-oxosuberate (M00608)
* Pentose phosphate pathway, archaea, fructose-6P => ribose-5P (M00580)
* Leucine biosynthesis, 2-oxoisovalerate => 2-oxoisocaproate (M00432)
* Arginine biosynthesis, ornithine => arginine (M00844)
